iNovo (GLBRC/iNovo): Terpenoid backbone biosynthesis
Organism: an organism or community that the file does not name
12 reactions and 8 genes.
The model file names no subsystems; reactions are grouped by the subsystem or pathway that their identifiers have in BiGG, VMH, KEGG or MetaCyc, so a group may be only a fragment of its pathway.

- 1-Deoxy-D-xylulose 5-phosphate + NADPH + H+ => 2-C-Methyl-D-erythritol 4-phosphate + NADP+ in the cytosol. 1-Deoxy-D-xylulose-5-phosphate isomeroreductase, encoded by Saro_1375.
- 2-C-Methyl-D-erythritol 4-phosphate + CTP => 4-(Cytidine 5'-diphospho)-2-C-methyl-D-erythritol + Diphosphate in the cytosol. CTP: 2-C-Methyl-D-erythritol 4-phosphate cytidylyltransferase, encoded by Saro_1925.
- 4-(Cytidine 5'-diphospho)-2-C-methyl-D-erythritol + ATP => 2-Phospho-4-(cytidine 5'-diphospho)-2-C-methyl-D-erythritol + ADP in the cytosol. ATP:4-(Cytidine 5'-diphospho)-2-C-methyl-D-erythritol 2-phosphotransferase, encoded by Saro_1782.
- 2-Phospho-4-(cytidine 5'-diphospho)-2-C-methyl-D-erythritol => 2-C-Methyl-D-erythritol 2,4-cyclodiphosphate + CMP in the cytosol. 2-Phospho-4-(cytidine 5'-diphospho)-2-C-methyl-D-erythritol CMP-lyase, encoded by Saro_1925.
- 2 H+ + 2-C-Methyl-D-erythritol 2,4-cyclodiphosphate + 2 reduced ferredoxin => 1-Hydroxy-2-methyl-2-butenyl 4-diphosphate + H2O + 2 oxidized ferredoxin in the cytosol. (E)-4-hydroxy-3-methylbut-2-en-1-yl-diphosphate:oxidized ferredoxin oxidoreductase, encoded by Saro_0417 and Saro_0417.
- 1-Hydroxy-2-methyl-2-butenyl 4-diphosphate + 2 reduced ferredoxin + 2 H+ => Isopentenyl diphosphate + 2 oxidized ferredoxin + H2O in the cytosol. isopentenyl-diphosphate:ferredoxin oxidoreductase, encoded by Saro_1087.
- Dimethylallyl diphosphate + Isopentenyl diphosphate => Diphosphate + Geranyl diphosphate in the cytosol. Dimethylallyl-diphosphate:isopentenyl-diphosphate dimethylallyltranstransferase, encoded by Saro_2253.
- Geranyl diphosphate + Isopentenyl diphosphate => Diphosphate + trans,trans-Farnesyl diphosphate in the cytosol. Geranyl-diphosphate:isopentenyl-diphosphate geranyltrans-transferase, encoded by Saro_2253.
- trans,trans-Farnesyl diphosphate + Isopentenyl diphosphate => Diphosphate + Geranylgeranyl diphosphate in the cytosol. trans,trans-Farnesyl-diphosphate:isopentenyl-diphosphate farnesyltranstransferase, encoded by unknown gene.
- trans,trans-Farnesyl diphosphate + 8 Isopentenyl diphosphate => di-trans,poly-cis-Undecaprenyl diphosphate + 8 Diphosphate in the cytosol. (2E,6E)-farnesyl-diphosphate:isopentenyl-diphosphate cistransferase, encoded by Saro_1373.
- trans,trans-Farnesyl diphosphate + 5 Isopentenyl diphosphate => all-trans-Octaprenyl diphosphate + 5 Diphosphate in the cytosol. (2E,6E)-farnesyl-diphosphate:isopentenyl-diphosphate farnesyltranstransferase, encoded by Saro_1353.
- 1-Hydroxy-2-methyl-2-butenyl 4-diphosphate + 2 reduced ferredoxin + 2 H+ => Dimethylallyl diphosphate + 2 oxidized ferredoxin + H2O in the cytosol. dimethylallyl diphosphate:ferredoxin oxidoreductase, encoded by Saro_1087.